# Riboflavin metabolism - Pseudoalteromonas sp. SM9913
KEGG pathway psm00740
Organism: Pseudoalteromonas sp. SM9913 (Prokaryotes > Bacteria > other Gammaproteobacteria > Pseudoalteromonas)
Genes are placed on KEGG's reference pathway by orthology. The organism may not use every step.
Class: Metabolism > Metabolism of cofactors and vitamins

Riboflavin biosynthesis, plants and bacteria, GTP => riboflavin/FMN/FAD (module M00125, complete in this genome)
1. GTP => 2,5-Diamino-6-(5-phospho-D-ribosylamino)pyrimidin-4(3H)-one. GTP + 4 H2O <=> Formate + 2,5-Diamino-6-(5-phospho-D-ribosylamino)pyrimidin-4(3H)-one + 2 Orthophosphate (R00425, EC 3.5.4.25). Catalysed by GTP cyclohydrolase II: ribA (PSM_A0576); 3,4-dihydroxy 2-butanone 4-phosphate synthase / GTP cyclohydrolase II: ribB (PSM_A0704).
2. 2,5-Diamino-6-(5-phospho-D-ribosylamino)pyrimidin-4(3H)-one => 5-Amino-6-(5'-phosphoribosylamino)uracil. 2,5-Diamino-6-(5-phospho-D-ribosylamino)pyrimidin-4(3H)-one + H2O <=> 5-Amino-6-(5'-phosphoribosylamino)uracil + Ammonia (R03459, EC 3.5.4.26). Catalysed by diaminohydroxyphosphoribosylaminopyrimidine deaminase / 5-amino-6-(5-phosphoribosylamino)uracil reductase: ribD (PSM_A0702).
3. 5-Amino-6-(5'-phosphoribosylamino)uracil => 5-Amino-6-(5'-phospho-D-ribitylamino)uracil. 5-Amino-6-(5'-phospho-D-ribitylamino)uracil + NADP+ <=> 5-Amino-6-(5'-phosphoribosylamino)uracil + NADPH + H+ (R03458, EC 1.1.1.193). Catalysed by diaminohydroxyphosphoribosylaminopyrimidine deaminase / 5-amino-6-(5-phosphoribosylamino)uracil reductase: ribD.
4. 5-Amino-6-(5'-phospho-D-ribitylamino)uracil => 5-Amino-6-(1-D-ribitylamino)uracil. 5-Amino-6-(5'-phospho-D-ribitylamino)uracil + H2O <=> 5-Amino-6-(1-D-ribitylamino)uracil + Orthophosphate (R07280, EC 3.1.3.104). Catalysed by FMN hydrolase / 5-amino-6-(5-phospho-D-ribitylamino)uracil phosphatase: PSM_A0094.
5. New starting compound: D-Ribulose 5-phosphate => L-3,4-Dihydroxybutan-2-one 4-phosphate. D-Ribulose 5-phosphate <=> L-3,4-Dihydroxybutan-2-one 4-phosphate + Formate (R07281, EC 4.1.99.12). Catalysed by 3,4-dihydroxy 2-butanone 4-phosphate synthase / GTP cyclohydrolase II: ribB.
6. 5-Amino-6-(1-D-ribitylamino)uracil + L-3,4-Dihydroxybutan-2-one 4-phosphate => 6,7-Dimethyl-8-(D-ribityl)lumazine. 5-Amino-6-(1-D-ribitylamino)uracil + L-3,4-Dihydroxybutan-2-one 4-phosphate <=> 6,7-Dimethyl-8-(D-ribityl)lumazine + 2 H2O + Orthophosphate (R04457, EC 2.5.1.78). Catalysed by 6,7-dimethyl-8-ribityllumazine synthase: ribH (PSM_A0705).
7. 6,7-Dimethyl-8-(D-ribityl)lumazine => Riboflavin. 2 6,7-Dimethyl-8-(D-ribityl)lumazine <=> Riboflavin + 5-Amino-6-(1-D-ribitylamino)uracil (R00066, EC 2.5.1.9). Catalysed by riboflavin synthase: PSM_A1302, ribE (PSM_A0703).
8. Riboflavin => FMN. ATP + Riboflavin <=> ADP + FMN (R00549, EC 2.7.1.26). Catalysed by riboflavin kinase / FMN adenylyltransferase: ribF (PSM_A0990).
9. FMN => FAD. ATP + FMN <=> Diphosphate + FAD (R00161, EC 2.7.7.2). Catalysed by riboflavin kinase / FMN adenylyltransferase: ribF.

Further reactions
  FMN => Riboflavin. FMN + H2O <=> Riboflavin + Orthophosphate (R00548, EC 3.1.3.102, 3.1.3.2). Catalysed by tartrate-resistant acid phosphatase type 5: PSM_A0863; FMN hydrolase / 5-amino-6-(5-phospho-D-ribitylamino)uracil phosphatase: PSM_A0094.
  Riboflavin => Reduced riboflavin. Reduced riboflavin + NADP+ <=> Riboflavin + NADPH + H+ (R05707, EC 1.5.1.41). Catalysed by NAD(P)H-flavin reductase: fre (PSM_A0109).
  FMN => Reduced FMN. Reduced FMN + NAD+ <=> FMN + NADH + H+ (R05705, EC 1.5.1.41). Catalysed by NAD(P)H-flavin reductase: fre.
  Dimethylallyl phosphate + Reduced FMN => Prenylated FMNH2. Dimethylallyl phosphate + Reduced FMN <=> Prenylated FMNH2 + Orthophosphate (R11225, EC 2.5.1.129). Catalysed by flavin prenyltransferase: PSM_A0788.
  Riboflavin => Reduced riboflavin. Reduced riboflavin + NAD+ <=> Riboflavin + NADH + H+ (R09750, EC 1.5.1.41). Catalysed by NAD(P)H-flavin reductase: fre.
  Dimethylallyl diphosphate => Dimethylallyl phosphate. Dimethylallyl diphosphate + H2O <=> Dimethylallyl phosphate + Orthophosphate (R12896, EC 3.6.1.-). Catalysed by ADP-ribose diphosphatase: nudF (PSM_A2569).

Modules complete in this genome
  Riboflavin biosynthesis, plants and bacteria, GTP => riboflavin/FMN/FAD (M00125)
